One subsystem of KBase model GCF_000012085.2, a genome-scale metabolic model of Borrelia turicatae 91E135: 4 reactions and 2 genes.
The model file names no subsystems; reactions are grouped by the subsystem or pathway that their identifiers have in BiGG, VMH, KEGG or MetaCyc, so a group may be only a fragment of its pathway.

1. (S)-Lactate:ferricytochrome-c 2-oxidoreductase, EC 1.1.2.3
   2 Cytochrome c3+ + L-Lactate ⇌ Pyruvate + 2 H+ + 2 Cytochrome c2+  (cytosol)
   Genes: BT0_RS00425

2. Pyruvate:oxygen 2-oxidoreductase (phosphorylating), EC 1.2.3.3
   O2 + Phosphate + Pyruvate + H+ → CO2 + H2O2 + Acetylphosphate  (cytosol)

3. Acetyl phosphate phosphohydrolase, EC 3.6.1.7
   H2O + Acetylphosphate → Phosphate + Acetate + H+  (cytosol)
   Genes: BT0_RS04650

4. (S)-lactaldehyde:NAD+ oxidoreductase, EC 1.2.1.-, 1.2.1.21, 1.2.1.22
   NADH + 2 H+ + L-Lactate → H2O + NAD + L-Lactaldehyde  (cytosol)

Subsystem: Pyruvate metabolism